One subsystem of Model Exported from COBRA Toolbox (ashi198/GSMM_internship), a genome-scale metabolic model of an organism or community that the file does not name: 12 reactions and 19 genes.

1. D-Glutamate hydro-lyase (cyclizing)
   D-Glutamate <-> 5-Oxo-D-proline + H2O  (cytoplasm)
   Genes: fig|6666666.1014822.peg.2931 or fig|6666666.1014822.peg.1472

2. glutamate racemase, EC 5.1.1.3
   D-Glutamate <-> L-glutamate  (cytoplasm)
   Genes: fig|6666666.1014822.peg.3101 or fig|6666666.1014822.peg.3093

3. 4-aminobutyrate transaminase
   4-Aminobutanoate + 2-Oxoglutarate <-> L-glutamate + Succinic semialdehyde  (cytoplasm)
   Genes: fig|6666666.1014822.peg.1883

4. L-Alanine Transaminase, EC 2.6.1.2
   2-Oxoglutarate + L-alanine <-> L-glutamate + Pyruvate  (cytoplasm)

5. ATP:L-glutamate 1-phosphotransferase
   ATP + L-glutamate + H+ <-> ADP + L-Glutamyl 1-phosphate  (cytoplasm)
   Genes: fig|6666666.1014822.peg.2061

6. Glutamine Synthetase, EC 6.3.1.2
   ATP + L-glutamate + Ammonium -> ADP + L-glutamine + H+ + phosphate  (cytoplasm)
   Genes: fig|6666666.1014822.peg.1035

7. glutaminase, EC 1.4.1.13, 1.4.7.1, 3.5.1.2
   L-glutamine + H2O -> L-glutamate + Ammonium  (cytoplasm)
   Genes: fig|6666666.1014822.peg.2040

8. Glutamate Decarboxylase, EC 4.1.1.15
   L-glutamate + H+ -> 4-Aminobutanoate + CO2  (cytoplasm)
   Genes: fig|6666666.1014822.peg.4423 or fig|6666666.1014822.peg.4816 or fig|6666666.1014822.peg.282

9. glutamate dehydrogenase (NAD), EC 1.4.1.2, 1.4.1.3, 1.4.1.4
   L-glutamate + H2O + NAD+ -> 2-Oxoglutarate + H+ + NADH + Ammonium  (cytoplasm)
   Genes: fig|6666666.1014822.peg.1365

10. L-Glutamate:NADP+ oxidoreductase (transaminating)
   2 L-glutamate + NADP+ <-> 2-Oxoglutarate + L-glutamine + H+ + NADPH  (cytoplasm)
   Genes: (fig|6666666.1014822.peg.1541 or fig|6666666.1014822.peg.1539) and (fig|6666666.1014822.peg.1776 or fig|6666666.1014822.peg.1538 or fig|6666666.1014822.peg.4444 or fig|6666666.1014822.peg.1540)

11. 1-pyrroline-5-carboxylate dehydrogenase, EC 1.2.1.88, 1.5.1.12
   1-Pyrroline-5-carboxylate + 2 H2O + NAD+ -> L-glutamate + H+ + NADH  (cytoplasm)
   Genes: fig|6666666.1014822.peg.3898

12. 1-pyrroline-5-carboxylate dehydrogenase, EC 1.2.1.88, 1.5.1.12
   L-Glutamate 5-semialdehyde + H2O + NAD+ -> L-glutamate + 2 H+ + NADH  (cytoplasm)
   Genes: fig|6666666.1014822.peg.3898

Genes: fig|6666666.1014822.peg.1883, fig|6666666.1014822.peg.2061, fig|6666666.1014822.peg.1035, fig|6666666.1014822.peg.4423, fig|6666666.1014822.peg.4816, fig|6666666.1014822.peg.282, fig|6666666.1014822.peg.1365, fig|6666666.1014822.peg.2931, fig|6666666.1014822.peg.1472, fig|6666666.1014822.peg.2040, fig|6666666.1014822.peg.1541, fig|6666666.1014822.peg.1539, fig|6666666.1014822.peg.1776, fig|6666666.1014822.peg.1538, fig|6666666.1014822.peg.4444, fig|6666666.1014822.peg.1540, fig|6666666.1014822.peg.3101, fig|6666666.1014822.peg.3093, fig|6666666.1014822.peg.3898

Subsystem: Glutamate metabolism